Terpenoid backbone biosynthesis in Helicobacter pylori GAMchJs114i
Subsystem of AGORA2 Helicobacter pylori GAMchJs114i, a genome-scale metabolic model of Helicobacter pylori GAMchJs114i, version 2.01. It holds 14 reactions and 10 genes.
Reactions are grouped by the subsystem they have in other AGORA2 strains.

reaction | equation | compartment | EC | gene rule | PMID
DXPS: 1-deoxy-D-xylulose 5-phosphate synthase | Glyceraldehyde 3-phosphate + proton + Pyruvate => Carbon dioxide + 1-deoxy-D-xylulose 5-phosphate | cytoplasm | 4.1.3.37 | 1159060.3.460.peg | -
DXPRIr: 1-deoxy-D-xylulose reductoisomerase, reversible | 1-deoxy-D-xylulose 5-phosphate + proton + Nicotinamide adenine dinucleotide phosphate - reduced <=> 2-C-methyl-D-erythritol 4-phosphate + Nicotinamide adenine dinucleotide phosphate | cytoplasm | 1.1.1.267 | HMPREF1432_RS03985 or WP_001972653.1 | -
MEPCT: 2-C-methyl-D-erythritol 4-phosphate cytidylyltransferase | 2-C-methyl-D-erythritol 4-phosphate + CTP + proton => 4-(cytidine 5-diphospho)-2-C-methyl-D-erythritol + Diphosphate | cytoplasm | 2.7.7.60 | HMPREF1432_RS07435 | -
CDPMEK: 4-(cytidine 5-diphospho)-2-C-methyl-D-erythritol kinase | 4-(cytidine 5-diphospho)-2-C-methyl-D-erythritol + ATP => 2-phospho-4-(cytidine 5-diphospho)-2-C-methyl-D-erythritol + ADP + proton | cytoplasm | 2.7.1.148 | HMPREF1432_RS03920 | -
MECDPS: 2-C-methyl-D-erythritol 2,4-cyclodiphosphate synthase | 2-phospho-4-(cytidine 5-diphospho)-2-C-methyl-D-erythritol => 2-C-methyl-D-erythritol 2,4-cyclodiphosphate + CMP | cytoplasm | 4.6.1.12 | HMPREF1432_RS07435 | -
MECDPDH2: 2C-methyl-D-erythritol 2,4 cyclodiphosphate dehydratase | 2-C-methyl-D-erythritol 2,4-cyclodiphosphate + Nicotinamide adenine dinucleotide - reduced => 1-hydroxy-2-methyl-2-(E)-butenyl 4-diphosphate + Water + Nicotinamide adenine dinucleotide | cytoplasm | 1.17.7.1 | HMPREF1432_RS05430 | -
DMPPS: 1-hydroxy-2-methyl-2-(E)-butenyl 4-diphosphate reductase (dmpp) | 1-hydroxy-2-methyl-2-(E)-butenyl 4-diphosphate + proton + Nicotinamide adenine dinucleotide - reduced => Dimethylallyl diphosphate + Water + Nicotinamide adenine dinucleotide | cytoplasm | 1.17.1.2 | HMPREF1432_RS03330 or WP_000403563.1 | -
DMPPS2r: 4-hydroxy-3-methylbut-2-enyl diphosphate reductase (NADP), reversible | 1-hydroxy-2-methyl-2-(E)-butenyl 4-diphosphate + proton + Nicotinamide adenine dinucleotide phosphate - reduced <=> Dimethylallyl diphosphate + Water + Nicotinamide adenine dinucleotide phosphate | cytoplasm | 1.17.1.2 | WP_000403563.1 or HMPREF1432_RS03330 | -
LCNGDMAT: dimethylallyl-diphosphate:leachianone-G 2-dimethylallyltransferase | Dimethylallyl diphosphate + Leachianone G <=> Diphosphate + Sophoraflavanone G | cytoplasm | - | HMPREF1432_RS06125 or WP_025450075.1 | -
IPDPS: 1-hydroxy-2-methyl-2-(E)-butenyl 4-diphosphate reductase (ipdp) | 1-hydroxy-2-methyl-2-(E)-butenyl 4-diphosphate + proton + Nicotinamide adenine dinucleotide - reduced => Water + Isopentenyl diphosphate + Nicotinamide adenine dinucleotide | cytoplasm | 1.17.1.2 | HMPREF1432_RS03330 or WP_000403563.1 | -
HETT: all-trans-Heptaprenyltransferase | all-trans-Heptaprenyl diphosphate + Isopentenyl diphosphate => all-trans-Octaprenyl diphosphate + Diphosphate | cytoplasm | 2.5.1.90 | - | -
HEXTT: trans-hexaprenyltranstransferase | all-trans-Hexaprenyl diphosphate + Isopentenyl diphosphate => all-trans-Heptaprenyl diphosphate + Diphosphate | cytoplasm | 2.5.1.30 | - | -
IPFPHS: Hexaprenyl-pyrophosphate-synthase | Farnesyl diphosphate + 3 Isopentenyl diphosphate => all-trans-Hexaprenyl diphosphate + 3 Diphosphate | cytoplasm | 2.5.1.83 | - | -
IPDPS2: isopentenyl-diphosphateNAD(P)+ oxidoreductase | 1-hydroxy-2-methyl-2-(E)-butenyl 4-diphosphate + proton + Nicotinamide adenine dinucleotide phosphate - reduced => Water + Isopentenyl diphosphate + Nicotinamide adenine dinucleotide phosphate | cytoplasm | 1.17.1.2 | HMPREF1432_RS03330 or WP_000403563.1 | -